MEint2297 (joshamilton/Hamilton_acI_2017): Vitamin B6 metabolism
Organism: an organism or community that the file does not name
6 reactions and 8 genes.
The model file names no subsystems; reactions are grouped by the subsystem or pathway that their identifiers have in BiGG, VMH, KEGG or MetaCyc, so a group may be only a fragment of its pathway.

reaction | equation | compartment | EC | gene rule | PMID
rxn03446_c: O-Phospho-4-hydroxy-L-threonine phospho-lyase (adding water) | 4-(Phosphonooxy)-threonine => 4-Hydroxy-L-threonine | cytosol | 4.2.3.1 | MEint2297_CDS_2703 | -
rxn00208_c: Pyridoxamine-5'-phosphate:oxygen oxidoreductase (deaminating) | Pyridoxamine phosphate => Pyridoxal phosphate | cytosol | 1.4.3.5 | MEint2297_CDS_2505 or MEint2297_CDS_2446 | -
rxn05144_c: rxn05144 | Glyceraldehyde3-phosphate + D-Ribulose5-phosphate => Pyridoxal phosphate | cytosol | - | MEint2297_CDS_2560 or MEint2297_CDS_2559 | -
rxn01331_c: D-erythrose 4-phosphate:NAD+ oxidoreductase | D-Erythrose4-phosphate => 4-Phosphoerythronate | cytosol | 1.2.1.72 | MEint2297_CDS_2093 | -
rxn00209_c: Pyridoxine 5-phosphate:oxygen oxidoreductase (deaminating) | Pyridoxine phosphate => Pyridoxal phosphate | cytosol | 1.4.3.5 | MEint2297_CDS_2505 or MEint2297_CDS_2446 | -
rxn03445_c: O-Phospho-4-hydroxy-L-threonine:2-oxoglutarate aminotransferase | 4-(Phosphonooxy)-threonine <=> 2-Oxo-3-hydroxy-4-phosphobutanoate | cytosol | 2.6.1.52 | MEint2297_CDS_2447 or MEint2297_CDS_2504 | -